Organism: Bos taurus
Category: Metabolite Pathway / Metabolic
Propagated by homology from SMP0018867

Summary
A triglyceride (TG, triacylglycerol, TAG, or triacylglyceride) is an ester derived from glycerol and three fatty acids. Triglycerides are the main constituents of body fat in humans and other animals, as well as vegetable fat. They are also present in the blood to enable the bidirectional transference of adipose fat and blood glucose from the liver, and are a major component of human skin oils. (Wikipedia) De novo biosynthesis of triglycerides is also known as the phosphatidic acid pathway, and it is mainly associated with the liver and adipose tissue. All membrane-localized enzymes are coloured dark green in the image. First, dihydroxyacetone phosphate (or glycerone phosphate) from glycolysis is used by the cytosolic enzyme glycerol-3-phosphate dehydrogenase [NAD(+)] to synthesize sn-glycerol 3-phosphate. Second, the mitochondrial outer membrane enzyme glycerol-3-phosphate acyltransferase esterifies an acyl-group to the sn-1 position of sn-glycerol 3-phosphate to form 1-acyl-sn-glycerol 3-phosphate (lysophosphatidic acid or LPA). The next three steps are localized to the endoplasmic reticulum membrane. The enzyme 1-acyl-sn-glycerol-3-phosphate acyltransferase converts LPA into phosphatidic acid (1,2-diacyl-sn-glycerol 3-phosphate) by esterifying an acyl-group to the sn-2 position of the glycerol backbone. Next, magnesium-dependent phosphatidate phosphatase catalyzes the conversion of phosphatidic acid into diacylglycerol. Last, the enzyme diacylglycerol O-acyltransferase synthesizes triacylglycerol from diacylglycerol and a fatty acyl-CoA.

Reactions among these elements
1. Dihydroxyacetone phosphate + NADH => Glycerol 3-phosphate + NAD; catalysed by Glycerol-3-phosphate dehydrogenase [NAD(+)], cytoplasmic (GPD1)
2. Eicosanoyl-CoA + Glycerol 3-phosphate => Coenzyme A + LysoPA(20:0/0:0); catalysed by Glycerol-3-phosphate acyltransferase (GNPAT)
3. LysoPA(20:0/0:0) + Tetradecanoyl-CoA  => Coenzyme A + PA(20:0/14:0); catalysed by 1-Acyl-sn-glycerol-3-phosphate acyltransferase (AGPAT1)
4. PA(20:0/14:0) + Water => DG(20:0/14:0/0:0) + Phosphate; catalysed by Phosphatidate phosphatase
5. DG(20:0/14:0/0:0) + Palmitoleyl-CoA => TG(20:0/14:0/16:1(9Z)) + Coenzyme A; catalysed by Diacylglycerol O-acyltransferase

Proteins
Glycerol-3-phosphate dehydrogenase [NAD(+)], cytoplasmic (GPD1, Q5EA88)

Metabolites
Coenzyme A; DG(20:0/14:0/0:0); Dihydroxyacetone phosphate; Eicosanoyl-CoA; Glycerol 3-phosphate; Hydrogen Ion; LysoPA(20:0/0:0); NAD; NADH; PA(20:0/14:0); Palmitoleyl-CoA; Phosphate; Tetradecanoyl-CoA ; TG(20:0/14:0/16:1(9Z)); Water

References
PMID 16305752, PMID 16276094, PMID 11860120, PMID 19393038, PMID 11827942, PMID 12077321

Pathway: De Novo Triacylglycerol Biosynthesis TG(20:0/14:0/16:1(9Z)) (SMP0152552)